One subsystem of Lactobacillus plantarum strain KP (Tjmoutinho/Lactobacillus), a genome-scale metabolic model of Lactiplantibacillus plantarum: 4 reactions and 6 genes.
The model file names no subsystems; reactions are grouped by the subsystem or pathway that their identifiers have in BiGG, VMH, KEGG or MetaCyc, so a group may be only a fragment of its pathway.

1. Sedoheptulose 1,7-bisphosphate D-glyceraldehyde-3-phosphate-lyase, EC 4.1.2.-, 4.1.2.13
   Sedoheptulose 1,7-bisphosphate ⇌ Glycerone-phosphate + D-Erythrose4-phosphate  (cytosol)
   Genes: 1590_._287_._peg_._400

2. D-Fructose 6-phosphate:D-glyceraldehyde-3-phosphate glycolaldehyde transferase, EC 2.2.1.1
   D-fructose-6-phosphate + Glyceraldehyde3-phosphate ⇌ D-Xylulose5-phosphate + D-Erythrose4-phosphate  (cytosol)
   Genes: 1590_._287_._peg_._3138 or 1590_._287_._peg_._851

3. Sedoheptulose 1,7-bisphosphate 1-phosphohydrolase, EC 3.1.3.11, 3.1.3.37
   H2O + Sedoheptulose 1,7-bisphosphate → Phosphate + Sedoheptulose7-phosphate  (cytosol)
   Genes: 1590_._287_._peg_._1657

4. D-fructose-6-phosphate D-erythrose-4-phosphate-lyase (adding phosphate; acetyl-phosphate-forming), EC 4.1.2.22
   Phosphate + D-fructose-6-phosphate → H2O + Acetylphosphate + D-Erythrose4-phosphate  (cytosol)
   Genes: 1590_._287_._peg_._1583 or 1590_._287_._peg_._839

Subsystem: Carbon fixation in photosynthetic organisms